Folate biosynthesis in Rhodothermus marinus DSM 4252
Subsystem of KBase model GCF_000024845.1, a genome-scale metabolic model of Rhodothermus marinus DSM 4252. It holds 16 reactions and 11 genes.
The model file names no subsystems; reactions are grouped by the subsystem or pathway that their identifiers have in BiGG, VMH, KEGG or MetaCyc, so a group may be only a fragment of its pathway.

reaction | equation | compartment | EC | gene rule | PMID
Tetrahydrobiopterin:NADP+ oxidoreductase | NADP + Tetrahydrobiopterin <-> NADPH + H+ + 6-Lactoyl-5,6,7,8-tetrahydropterin | cytosol | 1.1.1.153 | RMAR_RS00985 | -
6-Lactoyl-5,6,7,8-tetrahydropterin:NADP+ 2'-oxidoreductase | NADP + 6-Lactoyl-5,6,7,8-tetrahydropterin <-> NADPH + H+ + 6-Pyruvoyltetrahydropterin | cytosol | 1.1.1.153, 1.1.1.220 | RMAR_RS00985 | -
2-amino-4-hydroxy-6-(erythro-1,2,3-trihydroxypropyl) dihydropteridine triphosphate lyase | 7,8-Dihydroneopterin 3'-triphosphate <-> Triphosphate + 6-Pyruvoyltetrahydropterin | cytosol | 4.2.3.12 | RMAR_RS00975 | -
chorismate:L-glutamine aminotransferase | L-Glutamine + Chorismate <-> L-Glutamate + ADC | cytosol | 2.6.1.85 | RMAR_RS05185 or RMAR_RS05185 or RMAR_RS10535 | -
7,8-dihydropteroate:L-glutamate ligase (ADP-forming) | ATP + L-Glutamate + Dihydropteroate -> ADP + Phosphate + H+ + Dihydrofolate | cytosol | 6.3.2.12, 6.3.2.17 | RMAR_RS11515 | -
Tetrahydrofolate:L-glutamate gamma-ligase (ADP-forming) | ATP + L-Glutamate + Tetrahydrofolate -> ADP + Phosphate + H+ + THF-L-glutamate | cytosol | 6.3.2.17 | RMAR_RS11515 | -
4-amino-4-deoxychorismate pyruvate-lyase | ADC -> Pyruvate + H+ + ABEE | cytosol | 4.1.3.38 | RMAR_RS10535 | -
2-amino-4-hydroxy-6-hydroxymethyl-7,8-dihydropteridine-diphosphate:4-aminobenzoate 2-amino-4-hydroxydihydropteridine-6-methenyltransferase | ABEE + 2-Amino-4-hydroxy-6-hydroxymethyl-7-8-dihydropteridinediphosphate -> PPi + H+ + Dihydropteroate | cytosol | 2.5.1.15 | RMAR_RS00735 | -
2-amino-4-hydroxy-6-hydroxymethyl-7,8-dihydropteridine:4-aminobenzoate 2-amino-4-hydroxydihydropteridine-6-methenyltransferase | ABEE + 6-hydroxymethyl dihydropterin <-> H2O + Dihydropteroate | cytosol | 2.5.1.15 | RMAR_RS00735 | -
GTP 8,9-hydrolase | H2O + GTP -> Formamidopyrimidine nucleoside triphosphate | cytosol | 3.5.4.16 | RMAR_RS00980 | -
formamidopyrimidine nucleoside triphosphate amidohydrolase | H2O + Formamidopyrimidine nucleoside triphosphate <-> Formate + H+ + 2,5-Diaminopyrimidine nucleoside triphosphate | cytosol | 3.5.4.16 | RMAR_RS00980 | -
2,5-Diaminopyrimidine nucleoside triphosphate mutase | 2,5-Diaminopyrimidine nucleoside triphosphate <-> 2,5-Diamino-6-(5'-triphosphoryl-3',4'-trihydroxy-2'-oxopentyl)- amino-4-oxopyrimidine | cytosol | 3.5.4.16 | RMAR_RS00980 | -
2-Amino-4-hydroxy-6-(erythro-1,2,3-trihydroxypropyl) dihydropteridine triphosphate hydrolase | 2,5-Diamino-6-(5'-triphosphoryl-3',4'-trihydroxy-2'-oxopentyl)- amino-4-oxopyrimidine -> H2O + 7,8-Dihydroneopterin 3'-triphosphate | cytosol | 3.5.4.16 | RMAR_RS00980 | -
2-Amino-4-hydroxy-6-(erythro-1,2,3-trihydroxypropyl) dihydropteridine triphosphate phosphohydrolase (alkaline optimum) | 3 H2O + 7,8-Dihydroneopterin 3'-triphosphate -> 3 Phosphate + 3 H+ + Dihydroneopterin | cytosol | 3.1.3.1 | RMAR_RS02620 and RMAR_RS06180 | -
2-amino-4-hydroxy-6-(D-erythro-1,2,3-trihydroxypropyl)-7,8-dihydropteridine glycolaldehyde-lyase | Dihydroneopterin <-> Glycolaldehyde + 6-hydroxymethyl dihydropterin | cytosol | 4.1.2.25 | RMAR_RS07545 | -
ATP:2-amino-4-hydroxy-6-hydroxymethyl-7,8-dihydropteridine 6'-pyrophosphotransferase | ATP + 6-hydroxymethyl dihydropterin <-> AMP + H+ + 2-Amino-4-hydroxy-6-hydroxymethyl-7-8-dihydropteridinediphosphate | cytosol | 2.7.6.3 | RMAR_RS09990 | -